Transport, periplasmatic in Bacteroides nov ERR2221300
Subsystem of AGORA2 Bacteroides nov ERR2221300, a genome-scale metabolic model of Bacteroides nov ERR2221300, version 2.01. It holds 228 reactions.

reaction | equation | compartment | EC | gene rule | PMID
26DAP_Mtex: meso-2,6-Diaminoheptanedioate diffusion extracellular to periplasm | meso-2,6-Diaminoheptanedioate [extracellular space] <-> meso-2,6-Diaminoheptanedioate [periplasm] | several | - | - | -
26DAPt2rpp: meso-2,6-Diaminoheptanedioate transport via proton symport, reversible, periplasmatic | meso-2,6-Diaminoheptanedioate [periplasm] + proton [periplasm] <-> meso-2,6-Diaminoheptanedioate [cytosol] + proton [cytosol] | several | - | - | -
4ABZtex: 4-Aminobenzoate diffusion extracellular to periplasm | 4-Aminobenzoate [extracellular space] <-> 4-Aminobenzoate [periplasm] | several | - | - | -
4ABZt2pp: 4-aminobenzoic acid transport via proton symport, periplasmatic | 4-Aminobenzoate [periplasm] + proton [periplasm] -> 4-Aminobenzoate [cytosol] + proton [cytosol] | several | - | - | -
ACtex: acetate diffusion extracellular to periplasm | Acetate [extracellular space] <-> Acetate [periplasm] | several | - | - | -
ACtrpp: acetate transporter, periplasmatic | Acetate [periplasm] <-> Acetate [cytosol] | several | - | - | -
ADEtex: Adenine diffusion extracellular to periplasm | Adenine [extracellular space] <-> Adenine [periplasm] | several | - | - | -
ADEt2pp: adenine transport in via proton symport, periplasmatic | Adenine [periplasm] + proton [periplasm] -> Adenine [cytosol] + proton [cytosol] | several | - | - | -
ADNtex: Adenosine diffusion extracellular to periplasm | Adenosine [extracellular space] <-> Adenosine [periplasm] | several | - | - | -
ADNCNT3tcpp: Adenosine Transport Cnt3, periplasmatic | Adenosine [periplasm] + proton [periplasm] <-> Adenosine [cytosol] + proton [cytosol] | several | - | - | -
ADOCBLtex: Adenosylcobalamin diffusion extracellular to periplasm | Adenosylcobalamin [extracellular space] <-> Adenosylcobalamin [periplasm] | several | - | - | -
ADOCBLabcpp: Adenosylcobalamin transport via ABC system, periplasmatic | Adenosylcobalamin [periplasm] + ATP [cytosol] + Water [cytosol] -> Adenosylcobalamin [cytosol] + ADP [cytosol] + proton [cytosol] + hydrogenphosphate [cytosol] | several | - | - | -
ALA_Ltex: L-alanine diffusion extracellular to periplasm | L-alanine [extracellular space] <-> L-alanine [periplasm] | several | - | - | -
ALAt2rpp: L-Alanine Reversible Transport via Proton Symport, periplasmatic | L-alanine [periplasm] + proton [periplasm] <-> L-alanine [cytosol] + proton [cytosol] | several | - | - | -
ARABTTRtex: Arabinotriose diffusion extracellular to periplasm | Arabinotriose [extracellular space] <-> Arabinotriose [periplasm] | several | - | - | -
ARAB_Ltex: L-arabinose diffusion extracellular to periplasm | L-arabinose [extracellular space] <-> L-arabinose [periplasm] | several | - | - | -
ARG_Ltex: L-arginine diffusion extracellular to periplasm | L-arginine [extracellular space] <-> L-arginine [periplasm] | several | - | - | -
ARGt2pp: L arginine transport in via proton symport, periplasmatic | L-arginine [periplasm] + proton [periplasm] -> L-arginine [cytosol] + proton [cytosol] | several | - | - | -
ASN_Ltex: L-asparagine diffusion extracellular to periplasm | L-asparagine [extracellular space] <-> L-asparagine [periplasm] | several | - | - | -
ASNt2rpp: L-asparagine reversible transport via proton symport, periplasmatic | L-asparagine [periplasm] + proton [periplasm] <-> L-asparagine [cytosol] + proton [cytosol] | several | - | - | -
ASP_Ltex: L-aspartate diffusion extracellular to periplasm | L-aspartate [extracellular space] <-> L-aspartate [periplasm] | several | - | - | -
ASPt2rpp: L-aspartate reversible transport via proton symport, periplasmatic | L-aspartate [periplasm] + proton [periplasm] <-> L-aspartate [cytosol] + proton [cytosol] | several | - | - | -
BTNtex: Biotin diffusion extracellular to periplasm | Biotin [extracellular space] <-> Biotin [periplasm] | several | - | - | -
BTNabcpp: Biotin transport via ABC system, periplasmatic | ATP [cytosol] + Biotin [periplasm] + Water [cytosol] -> ADP [cytosol] + Biotin [cytosol] + proton [cytosol] + hydrogenphosphate [cytosol] | several | - | - | -
BZAMt2rpp: Benzamide transport via proton symport, periplasm | Benzamide [periplasm] + proton [periplasm] <-> Benzamide [cytosol] + proton [cytosol] | several | - | - | -
BZtepp: beta-glucuronidase reaction product export Benzoate, periplasmatic | benzoate [cytosol] -> benzoate [periplasm] | several | - | - | -
BZtex: benzoate diffusion extracellular to periplasm | benzoate [extracellular space] <-> benzoate [periplasm] | several | - | - | -
CA2tex: calcium(2+) diffusion extracellular to periplasm | calcium(2+) [extracellular space] <-> calcium(2+) [periplasm] | several | 3.6.3.8 | - | -
CITCAtpp: citrate-ca2[c]:H+ symporter, periplasmatic | calcium(2+) [periplasm] + Citrate [periplasm] + proton [periplasm] <-> calcium(2+) [cytosol] + Citrate [cytosol] + proton [cytosol] | several | - | - | -
CBL1tex: Cob(I)alamin diffusion extracellular to periplasm | Cob(I)alamin [extracellular space] <-> Cob(I)alamin [periplasm] | several | - | - | -
CBL1abcpp: Cob(1)alamin transport via ABC system, periplasmatic | ATP [cytosol] + Cob(I)alamin [periplasm] + Water [cytosol] -> ADP [cytosol] + Cob(I)alamin [cytosol] + proton [cytosol] + hydrogenphosphate [cytosol] | several | 3.6.3.33 | - | -
CBL2tex: Cob(II)alamin diffusion extracellular to periplasm | Cob(II)alamin [extracellular space] <-> Cob(II)alamin [periplasm] | several | - | - | -
CBL2abcpp: Cob(II)alamin transport via ABC system, periplasmatic | ATP [cytosol] + Cob(II)alamin [periplasm] + Water [cytosol] -> ADP [cytosol] + Cob(II)alamin [cytosol] + proton [cytosol] + hydrogenphosphate [cytosol] | several | - | - | -
CD2abc1pp: cadmium transport out via ABC system, periplasmatic | ATP [cytosol] + Cadmium [cytosol] + Water [cytosol] -> ADP [cytosol] + Cadmium [periplasm] + proton [cytosol] + hydrogenphosphate [cytosol] | several | - | - | -
CD2t6rpp: cadmium transport out via antiport, reversible, periplasmatic | Cadmium [cytosol] + proton [periplasm] + potassium [periplasm] <-> Cadmium [periplasm] + proton [cytosol] + potassium [cytosol] | several | - | - | -
CD2tex: Cadmium diffusion extracellular to periplasm | Cadmium [extracellular space] <-> Cadmium [periplasm] | several | - | - | -
Kt1rpp: potassium transport via uniport reversible (facilitated diffusion), periplasmatic | potassium [periplasm] <-> potassium [cytosol] | several | - | - | -
Kt3pp: potassium proton antiporter irreversible, periplasmatic | proton [periplasm] + potassium [cytosol] -> proton [cytosol] + potassium [periplasm] | several | - | - | -
Ktex: potassium diffusion extracellular to periplasm | potassium [extracellular space] <-> potassium [periplasm] | several | - | - | -
ZN2t4pp: ZN2t4, periplasmatic | proton [periplasm] + potassium [periplasm] + Zinc [cytosol] <-> proton [cytosol] + potassium [cytosol] + Zinc [periplasm] | several | - | - | -
ZN2tex: Zinc diffusion extracellular to periplasm | Zinc [extracellular space] <-> Zinc [periplasm] | several | - | - | -
ZNabcpp: zinc transport via ABC system, periplasmatic | ATP [cytosol] + Water [cytosol] + Zinc [periplasm] -> ADP [cytosol] + proton [cytosol] + hydrogenphosphate [cytosol] + Zinc [cytosol] | several | 3.6.3.5 | - | -
CHSTEROLuppp: Cholesterol uptake (extracellular), periplasmatic | cholesterol [periplasm] -> cholesterol [cytosol] | several | - | - | -
CITtex: Citrate diffusion extracellular to periplasm | Citrate [extracellular space] <-> Citrate [periplasm] | several | - | - | -
FEDCabcpp: iron (III) dicitrate transport via ABC system, periplasmatic | ATP [cytosol] + 2 Citrate [periplasm] + Fe3+ [periplasm] + Water [cytosol] -> ADP [cytosol] + 2 Citrate [cytosol] + Fe3+ [cytosol] + proton [cytosol] + hydrogenphosphate [cytosol] | several | - | - | -
CLtex: Chloride diffusion extracellular to periplasm | Chloride [extracellular space] <-> Chloride [periplasm] | several | - | - | -
r2137pp: Major Facilitator(MFS) TCDB:2.A.1.14.6, periplasmatic | Chloride [periplasm] <-> Chloride [cytosol] | several | - | - | -
CO2tex: carbon dioxide diffusion extracellular to periplasm | Carbon dioxide [extracellular space] <-> Carbon dioxide [periplasm] | several | - | - | -
CO2tpp: CO2 Transporter via Diffusion, periplasmatic | Carbon dioxide [periplasm] <-> Carbon dioxide [cytosol] | several | - | - | -
COBALT2tex: Co2+ diffusion extracellular to periplasm | Co2+ [extracellular space] <-> Co2+ [periplasm] | several | - | - | -
COBALTt5pp: cobalt transport in/out via permease (no H+), periplasmatic | Co2+ [cytosol] <-> Co2+ [periplasm] | several | - | - | -
CRO4t3pp: chromate transport out via proton antiport, periplasmatic | chromate [cytosol] + proton [periplasm] <-> chromate [periplasm] + proton [cytosol] | several | - | - | -
CRO4tex: chromate diffusion extracellular to periplasm | chromate [extracellular space] <-> chromate [periplasm] | several | - | - | -
CU2tex: Cu2+ diffusion extracellular to periplasm | Cu2+ [extracellular space] <-> Cu2+ [periplasm] | several | - | - | -
Cuabcpp: Copper transport via ABC system, periplasmatic | ATP [cytosol] + Cu2+ [periplasm] + Water [cytosol] -> ADP [cytosol] + Cu2+ [cytosol] + proton [cytosol] + hydrogenphosphate [cytosol] | several | - | - | -
Cut1pp: Copper export via ATPase, periplasmatic | ATP [cytosol] + Cu2+ [cytosol] + Water [cytosol] -> ADP [cytosol] + Cu2+ [periplasm] + proton [cytosol] + hydrogenphosphate [cytosol] | several | - | - | -
CYS_Ltex: L-cysteine diffusion extracellular to periplasm | L-cysteine [extracellular space] <-> L-cysteine [periplasm] | several | - | - | -
CYSt2rpp: L-cysteine reversible transport via proton symport, periplasmatic | L-cysteine [periplasm] + proton [periplasm] <-> L-cysteine [cytosol] + proton [cytosol] | several | - | - | -
CYTDtex: Cytidine diffusion extracellular to periplasm | Cytidine [extracellular space] <-> Cytidine [periplasm] | several | - | - | -
CYTDt2rpp: Cytidine Transport in via Proton Symport, Reversible, periplasmatic | Cytidine [periplasm] + proton [periplasm] <-> Cytidine [cytosol] + proton [cytosol] | several | - | - | -
DAD_2tex: 2-deoxyadenosine diffusion extracellular to periplasm | 2-deoxyadenosine [extracellular space] <-> 2-deoxyadenosine [periplasm] | several | - | - | -
DADNt2rpp: deoxyadenosine transport in via proton symport reversible, periplasmatic | 2-deoxyadenosine [periplasm] + proton [periplasm] <-> 2-deoxyadenosine [cytosol] + proton [cytosol] | several | - | - | -
DCYTtex: Deoxycytidine diffusion extracellular to periplasm | Deoxycytidine [extracellular space] <-> Deoxycytidine [periplasm] | several | - | - | -
DCYTt2rpp: deoxycytidine transport in via proton symport reversible, periplasmatic | Deoxycytidine [periplasm] + proton [periplasm] <-> Deoxycytidine [cytosol] + proton [cytosol] | several | - | - | -
DGSNtex: Deoxyguanosine diffusion extracellular to periplasm | Deoxyguanosine [extracellular space] <-> Deoxyguanosine [periplasm] | several | - | - | -
DGSNt2pp: deoxyguanosine transport in via proton symport, periplasmatic | Deoxyguanosine [periplasm] + proton [periplasm] -> Deoxyguanosine [cytosol] + proton [cytosol] | several | - | - | -
DINtex: Deoxyinosine diffusion extracellular to periplasm | Deoxyinosine [extracellular space] <-> Deoxyinosine [periplasm] | several | - | - | -
DINSt2pp: deoxyinosine transport in via proton symport, periplasmatic | Deoxyinosine [periplasm] + proton [periplasm] -> Deoxyinosine [cytosol] + proton [cytosol] | several | - | - | -
DURItex: Deoxyuridine diffusion extracellular to periplasm | Deoxyuridine [extracellular space] <-> Deoxyuridine [periplasm] | several | - | - | -
DURIt2pp: deoxyuridine transport in via proton symport, periplasmatic | Deoxyuridine [periplasm] + proton [periplasm] -> Deoxyuridine [cytosol] + proton [cytosol] | several | - | - | -
FE2tex: Fe2+ diffusion extracellular to periplasm | Fe2+ [extracellular space] <-> Fe2+ [periplasm] | several | - | - | -
FE2abcpp: iron (II) transport via ABC system, periplasmatic | ATP [cytosol] + Fe2+ [periplasm] + Water [cytosol] -> ADP [cytosol] + Fe2+ [cytosol] + proton [cytosol] + hydrogenphosphate [cytosol] | several | - | - | -
FE3tex: Fe3+ diffusion extracellular to periplasm | Fe3+ [extracellular space] <-> Fe3+ [periplasm] | several | - | - | -
FE3abcpp: iron (III) transport via ABC system, periplasmatic | ATP [cytosol] + Fe3+ [periplasm] + Water [cytosol] -> ADP [cytosol] + Fe3+ [cytosol] + proton [cytosol] + hydrogenphosphate [cytosol] | several | 3.6.3.30 | - | -
FOLtex: Folate diffusion extracellular to periplasm | Folate [extracellular space] <-> Folate [periplasm] | several | - | - | -
FOLabcpp: Folate transport via ECF transporter, periplasmatic | ATP [cytosol] + Folate [periplasm] + Water [cytosol] -> ADP [cytosol] + Folate [cytosol] + proton [cytosol] + hydrogenphosphate [cytosol] | several | - | - | -
FORtex: Formate diffusion extracellular to periplasm | Formate [extracellular space] <-> Formate [periplasm] | several | - | - | -
FORtpp: formate transport via diffusion, periplasmatic | Formate [periplasm] <-> Formate [cytosol] | several | - | - | -
FUMtex: Fumarate diffusion extracellular to periplasm | Fumarate [extracellular space] <-> Fumarate [periplasm] | several | - | - | -
FUMt2pp: fumarate irreversible transport via symport, periplasmatic | Fumarate [periplasm] + proton [periplasm] -> Fumarate [cytosol] + proton [cytosol] | several | - | - | -
GALTtex: galactitol diffusion extracellular to periplasm | galactitol [extracellular space] <-> galactitol [periplasm] | several | - | - | -
GALTptspp: Galactitol transport via PEP:Pyr PTS, periplasmatic | galactitol [periplasm] + Phosphoenolpyruvate [cytosol] -> Galactitol 1-phosphate [cytosol] + Pyruvate [cytosol] | several | - | - | -
PYRt2rpp: Transport of Pyruvate Reversible via Proton Symport, periplasmatic | proton [periplasm] + Pyruvate [periplasm] <-> proton [cytosol] + Pyruvate [cytosol] | several | - | - | -
GALURt2rpp: galacturonate transport in via proton symport, periplasmatic | D-Galacturonate [cytosol] + proton [cytosol] <-> D-Galacturonate [periplasm] + proton [periplasm] | several | - | - | -
GALURtex: D-Galacturonate diffusion extracellular to periplasm | D-Galacturonate [extracellular space] <-> D-Galacturonate [periplasm] | several | - | - | -
GLCURtex: D-glucuronate diffusion extracellular to periplasm | D-glucuronate [extracellular space] <-> D-glucuronate [periplasm] | several | - | - | -
GLCURt2rpp: glucuronate transport in via proton symport, periplasmatic | D-glucuronate [periplasm] + proton [periplasm] <-> D-glucuronate [cytosol] + proton [cytosol] | several | - | - | -
GLC_Dtex: D-glucose diffusion extracellular to periplasm | D-glucose [extracellular space] <-> D-glucose [periplasm] | several | - | - | -
GLCabcpp: D-glucose transport via ABC system, periplasmatic | ATP [cytosol] + D-glucose [periplasm] + Water [cytosol] -> ADP [cytosol] + D-glucose [cytosol] + proton [cytosol] + hydrogenphosphate [cytosol] | several | 3.6.3.17 | - | -
GLN_Ltex: L-glutamine diffusion extracellular to periplasm | L-glutamine [extracellular space] <-> L-glutamine [periplasm] | several | - | - | -
GLNt2rpp: L-glutamine reversible transport via proton symport, periplasmatic | L-glutamine [periplasm] + proton [periplasm] <-> L-glutamine [cytosol] + proton [cytosol] | several | - | - | -
GLU_Ltex: L-glutamate diffusion extracellular to periplasm | L-glutamate [extracellular space] <-> L-glutamate [periplasm] | several | - | - | -
GLUt2rpp: L-glutamate transport via proton symport, reversible, periplasmatic | L-glutamate [periplasm] + proton [periplasm] <-> L-glutamate [cytosol] + proton [cytosol] | several | - | - | -
GLYC3Ptex: Glycerol 3-phosphate diffusion extracellular to periplasm | Glycerol 3-phosphate [extracellular space] <-> Glycerol 3-phosphate [periplasm] | several | - | - | -
GLYC3Ptipp: glycerol-3-phosphate transport in via proton symport irreversible, periplasmatic | Glycerol 3-phosphate [periplasm] + proton [periplasm] -> Glycerol 3-phosphate [cytosol] + proton [cytosol] | several | - | - | -
GLYCtex: Glycerol diffusion extracellular to periplasm | Glycerol [extracellular space] <-> Glycerol [periplasm] | several | - | - | -
GLYCtpp: Glycerol Transport via Channel, periplasmatic | Glycerol [cytosol] <-> Glycerol [periplasm] | several | - | - | -
GLYtex: Glycine diffusion extracellular to periplasm | Glycine [extracellular space] <-> Glycine [periplasm] | several | - | - | -
GLYt2rpp: Glycine Reversible Transport via Proton Symport, periplasmatic | Glycine [periplasm] + proton [periplasm] <-> Glycine [cytosol] + proton [cytosol] | several | - | - | -
GSNtex: Guanosine diffusion extracellular to periplasm | Guanosine [extracellular space] <-> Guanosine [periplasm] | several | - | - | -
GSNt2rpp: Guanosine Transport in via Proton Symport Reversible, periplasmatic | Guanosine [periplasm] + proton [periplasm] <-> Guanosine [cytosol] + proton [cytosol] | several | - | - | -
GTHOXtex: Oxidized glutathione diffusion extracellular to periplasm | Oxidized glutathione [extracellular space] <-> Oxidized glutathione [periplasm] | several | - | - | -
GTHOXti3pp: oxidized glutathione irreversible uniport, periplasmatic | Oxidized glutathione [periplasm] -> Oxidized glutathione [cytosol] | several | - | - | -
GUAtex: Guanine diffusion extracellular to periplasm | Guanine [extracellular space] <-> Guanine [periplasm] | several | - | - | -
GUAt2pp: guanine transport in via proton symport, periplasmatic | Guanine [periplasm] + proton [periplasm] -> Guanine [cytosol] + proton [cytosol] | several | - | - | -
H2Otex: Water diffusion extracellular to periplasm | Water [extracellular space] <-> Water [periplasm] | several | - | - | -
H2Otpp: H2O Transport via Diffusion, periplasmatic | Water [periplasm] <-> Water [cytosol] | several | - | - | -
H2tdpp: hydrogen transport, periplasmatic | Hydrogen [cytosol] <-> Hydrogen [periplasm] | several | - | - | -
H2tex: Hydrogen diffusion extracellular to periplasm | Hydrogen [extracellular space] <-> Hydrogen [periplasm] | several | - | - | -
HG2abcpp: Mercury (Hg+2) ABC transporter, periplasmatic | ATP [cytosol] + Water [cytosol] + Hg2+ [cytosol] -> ADP [cytosol] + proton [cytosol] + Hg2+ [periplasm] + hydrogenphosphate [cytosol] | several | - | - | -
HG2tex: Hg2+ diffusion extracellular to periplasm | Hg2+ [extracellular space] <-> Hg2+ [periplasm] | several | - | - | -
HIS_Ltex: L-histidine diffusion extracellular to periplasm | L-histidine [extracellular space] <-> L-histidine [periplasm] | several | - | - | -
HISt2rpp: L-histidine reversible transport via proton symport, periplasmatic | proton [periplasm] + L-histidine [periplasm] <-> proton [cytosol] + L-histidine [cytosol] | several | - | - | -
HXANtex: Hypoxanthine diffusion extracellular to periplasm | Hypoxanthine [extracellular space] <-> Hypoxanthine [periplasm] | several | - | - | -
HYXNtipp: Hypoxanthine transport irreversible, periplasmatic | Hypoxanthine [periplasm] -> Hypoxanthine [cytosol] | several | - | - | -
Htex: proton diffusion extracellular to periplasm | proton [extracellular space] <-> proton [periplasm] | several | - | - | -
ILE_Ltex: L-isoleucine diffusion extracellular to periplasm | L-isoleucine [extracellular space] <-> L-isoleucine [periplasm] | several | - | - | -
ILEt2rpp: L-isoleucine reversible transport via proton symport, periplasmatic | proton [periplasm] + L-isoleucine [periplasm] <-> proton [cytosol] + L-isoleucine [cytosol] | several | - | - | -
INStex: Inosine diffusion extracellular to periplasm | Inosine [extracellular space] <-> Inosine [periplasm] | several | - | - | -
INSt2pp: Inosine Transport in via Proton Symport, Reversible, periplasmatic | proton [periplasm] + Inosine [periplasm] <-> proton [cytosol] + Inosine [cytosol] | several | - | - | -
ISOBUTtex: Isobutyrate, 2-Methylpropanoate diffusion extracellular to periplasm | Isobutyrate, 2-Methylpropanoate [extracellular space] <-> Isobutyrate, 2-Methylpropanoate [periplasm] | several | - | - | -
ISOBUTt2rpp: Isobutyrate transport via proton symport, periplasmatic | proton [periplasm] + Isobutyrate, 2-Methylpropanoate [periplasm] <-> proton [cytosol] + Isobutyrate, 2-Methylpropanoate [cytosol] | several | - | - | -
ISOCAPRtex: Isocaproate diffusion extracellular to periplasm | Isocaproate [extracellular space] <-> Isocaproate [periplasm] | several | - | - | -
ISOCAPRt2rpp: Isocaproate transport via proton symport, periplasmatic | proton [periplasm] + Isocaproate [periplasm] <-> proton [cytosol] + Isocaproate [cytosol] | several | - | - | -
ISOVALtex: Isovalerate, 3-Methylbutanoate diffusion extracellular to periplasm | Isovalerate, 3-Methylbutanoate [extracellular space] <-> Isovalerate, 3-Methylbutanoate [periplasm] | several | - | - | -
ISOVALt2rpp: Isovalerate transport via proton symport, periplasmatic | proton [periplasm] + Isovalerate, 3-Methylbutanoate [periplasm] <-> proton [cytosol] + Isovalerate, 3-Methylbutanoate [cytosol] | several | - | - | -
LAC_Dtex: D-lactate diffusion extracellular to periplasm | D-lactate [extracellular space] <-> D-lactate [periplasm] | several | - | - | -
D_LACt2pp: D-Lactate Transport via Proton Symport, periplasmatic | proton [periplasm] + D-lactate [periplasm] <-> proton [cytosol] + D-lactate [cytosol] | several | - | - | -
LAC_Ltex: L-lactate diffusion extracellular to periplasm | L-lactate [extracellular space] <-> L-lactate [periplasm] | several | - | - | -
L_LACt2rpp: L-Lactate Reversible Transport via Proton Symport, periplasmatic | proton [periplasm] + L-lactate [periplasm] <-> proton [cytosol] + L-lactate [cytosol] | several | - | - | -
LEU_Ltex: L-leucine diffusion extracellular to periplasm | L-leucine [extracellular space] <-> L-leucine [periplasm] | several | - | - | -
LEUt2rpp: L-leucine reversible transport via proton symport, periplasmatic | proton [periplasm] + L-leucine [periplasm] <-> proton [cytosol] + L-leucine [cytosol] | several | - | - | -
LYS_Ltex: L-lysine diffusion extracellular to periplasm | L-lysine [extracellular space] <-> L-lysine [periplasm] | several | - | - | -
LYSt3rpp: L-lysine transport out via proton antiport reversible, periplasmatic | proton [periplasm] + L-lysine [cytosol] <-> proton [cytosol] + L-lysine [periplasm] | several | - | - | -
MALTtex: Maltose diffusion extracellular to periplasm | Maltose [extracellular space] <-> Maltose [periplasm] | several | - | - | -
MALTabcpp: maltose transport via ABC system, periplasmatic | ATP [cytosol] + Water [cytosol] + Maltose [periplasm] -> ADP [cytosol] + proton [cytosol] + Maltose [cytosol] + hydrogenphosphate [cytosol] | several | 3.6.3.19 | - | -
MET_Ltex: L-methionine diffusion extracellular to periplasm | L-methionine [extracellular space] <-> L-methionine [periplasm] | several | - | - | -
METt2rpp: L-methionine reversible transport via proton symport, periplasmatic | proton [periplasm] + L-methionine [periplasm] <-> proton [cytosol] + L-methionine [cytosol] | several | - | - | -
MG2tex: magnesium diffusion extracellular to periplasm | magnesium [extracellular space] <-> magnesium [periplasm] | several | - | - | -
MG2abcpp: magnesium transport via ABC system, periplasmatic | ATP [cytosol] + Water [cytosol] + magnesium [periplasm] -> ADP [cytosol] + proton [cytosol] + magnesium [cytosol] + hydrogenphosphate [cytosol] | several | - | - | -
MGt5pp: magnesium transport in/out via permease (no H+), periplasmatic | magnesium [cytosol] <-> magnesium [periplasm] | several | - | - | -
MK8tpp: Menaquinone Secretion/ Uptake (Menaquinone 8), periplasmatic | Menaquinone 8 [cytosol] <-> Menaquinone 8 [periplasm] | several | - | - | -
MQN8tex: Menaquinone 8 diffusion extracellular to periplasm | Menaquinone 8 [extracellular space] <-> Menaquinone 8 [periplasm] | several | - | - | -
MN2tex: Mn2+ diffusion extracellular to periplasm | Mn2+ [extracellular space] <-> Mn2+ [periplasm] | several | - | - | -
MNt2pp: manganese transport in via proton symport, periplasmatic | proton [periplasm] + Mn2+ [periplasm] -> proton [cytosol] + Mn2+ [cytosol] | several | - | - | -
NA1tex: Sodium diffusion extracellular to periplasm | Sodium [extracellular space] <-> Sodium [periplasm] | several | - | - | -
NACt2rpp: Nicotinic acid transport by proton symport reversible, periplasmatic | proton [cytosol] + Nicotinate [cytosol] <-> proton [periplasm] + Nicotinate [periplasm] | several | - | - | -
NACtex: Nicotinate diffusion extracellular to periplasm | Nicotinate [extracellular space] <-> Nicotinate [periplasm] | several | - | - | -
NAt3_1pp: Sodium Proton Antiporter (H:Na Is 1:1), periplasmatic | proton [periplasm] + Sodium [cytosol] <-> proton [cytosol] + Sodium [periplasm] | several | - | - | -
NCAMt2rpp: Nicotinamide transport by proton symport reversible, periplasmatic | proton [cytosol] + Nicotinamide [cytosol] <-> proton [periplasm] + Nicotinamide [periplasm] | several | - | - | -
NCAMtex: Nicotinamide diffusion extracellular to periplasm | Nicotinamide [extracellular space] <-> Nicotinamide [periplasm] | several | - | - | -
NH4tbpp: Transport of Ammonium ion, periplasmatic | Ammonium [periplasm] <-> Ammonium [cytosol] | several | - | - | -
NH4tex: Ammonium diffusion extracellular to periplasm | Ammonium [extracellular space] <-> Ammonium [periplasm] | several | - | - | -
NO3tex: Nitrate diffusion extracellular to periplasm | Nitrate [extracellular space] <-> Nitrate [periplasm] | several | - | - | -
NO3abcpp: nitrate transport via ABC system, periplasmatic | ATP [cytosol] + Water [cytosol] + Nitrate [periplasm] -> ADP [cytosol] + proton [cytosol] + Nitrate [cytosol] + hydrogenphosphate [cytosol] | several | 3.6.3.26 | - | -
O2t5ipp: O2 transport in via diffusion, periplasmatic | O2 [periplasm] -> O2 [cytosol] | several | - | - | -
O2tex: O2 diffusion extracellular to periplasm | O2 [extracellular space] <-> O2 [periplasm] | several | - | - | -
OCDCAtex: octadecanoate (n-C18:0) diffusion extracellular to periplasm | octadecanoate (n-C18:0) [extracellular space] <-> octadecanoate (n-C18:0) [periplasm] | several | - | - | -
OCDCAt2pp: Octadecanoate transport via proton symport, periplasmatic | proton [periplasm] + octadecanoate (n-C18:0) [periplasm] -> proton [cytosol] + octadecanoate (n-C18:0) [cytosol] | several | - | - | -
ORNtex: Ornithine diffusion extracellular to periplasm | Ornithine [extracellular space] <-> Ornithine [periplasm] | several | - | - | -
ORNt2rpp: orntithine reversible transport in via proton symport, periplasmatic | proton [periplasm] + Ornithine [periplasm] <-> proton [cytosol] + Ornithine [cytosol] | several | - | - | -
OROtepp: Orotate Transporter, periplasmatic | proton [periplasm] + Orotate [periplasm] -> proton [cytosol] + Orotate [cytosol] | several | - | - | -
PBtex: Lead diffusion extracellular to periplasm | Lead [extracellular space] <-> Lead [periplasm] | several | - | - | -
PBtpp: Lead (Pb+2) ABC transporter, periplasmatic | ATP [cytosol] + Water [cytosol] + Lead [cytosol] -> ADP [cytosol] + proton [cytosol] + Lead [periplasm] + hydrogenphosphate [cytosol] | several | - | - | -
PHEMEtex: Protoheme diffusion extracellular to periplasm | Protoheme [extracellular space] <-> Protoheme [periplasm] | several | - | - | -
HEMEtipp: Heme transport via ABC system, periplasmatic | ATP [cytosol] + Water [cytosol] + Protoheme [periplasm] -> ADP [cytosol] + proton [cytosol] + Protoheme [cytosol] + hydrogenphosphate [cytosol] | several | - | - | -
PHE_Ltex: L-phenylalanine diffusion extracellular to periplasm | L-phenylalanine [extracellular space] <-> L-phenylalanine [periplasm] | several | - | - | -
PHEt2rpp: L-phenylalanine reversible transport via proton symport, periplasmatic | proton [periplasm] + L-phenylalanine [periplasm] <-> proton [cytosol] + L-phenylalanine [cytosol] | several | - | - | -
PIabcpp: phosphate transport via ABC system, periplasmatic | ATP [cytosol] + Water [cytosol] + hydrogenphosphate [periplasm] -> ADP [cytosol] + proton [cytosol] + 2 hydrogenphosphate [cytosol] | several | - | - | -
PIt6bipp: PIt6b irreversible, periplasmatic | proton [periplasm] + hydrogenphosphate [periplasm] -> proton [cytosol] + hydrogenphosphate [cytosol] | several | - | - | -
PIt7irpp: PIt7ir, periplasmatic | 3 Sodium [periplasm] + hydrogenphosphate [periplasm] -> 3 Sodium [cytosol] + hydrogenphosphate [cytosol] | several | - | - | -
PItex: hydrogenphosphate diffusion extracellular to periplasm | hydrogenphosphate [extracellular space] <-> hydrogenphosphate [periplasm] | several | - | - | -
PNTO_Rtex: (R)-Pantothenate diffusion extracellular to periplasm | (R)-Pantothenate [extracellular space] <-> (R)-Pantothenate [periplasm] | several | - | - | -
PNTOabcpp: Pantothenate transport via ECF transporter, periplasmatic | ATP [cytosol] + Water [cytosol] + (R)-Pantothenate [periplasm] -> ADP [cytosol] + proton [cytosol] + hydrogenphosphate [cytosol] + (R)-Pantothenate [cytosol] | several | - | - | -
PPAt2rpp: Propionate transport via proton symport reversible, periplasmatic | proton [cytosol] + Propionate [cytosol] <-> proton [periplasm] + Propionate [periplasm] | several | - | - | -
PPAtex: propionate diffusion extracellular to periplasm | Propionate [extracellular space] <-> Propionate [periplasm] | several | - | - | -
PPIt2epp: Diphosphate export via proton symport, periplasmatic | proton [cytosol] + Diphosphate [cytosol] -> proton [periplasm] + Diphosphate [periplasm] | several | - | - | -
PPItex: Diphosphate diffusion extracellular to periplasm | Diphosphate [extracellular space] <-> Diphosphate [periplasm] | several | - | - | -
PRO_Ltex: L-proline diffusion extracellular to periplasm | L-proline [extracellular space] <-> L-proline [periplasm] | several | - | - | -
PROt4rpp: proline transporter, periplasmatic | Sodium [periplasm] + L-proline [periplasm] <-> Sodium [cytosol] + L-proline [cytosol] | several | - | - | -
PTRCtex: Putrescine diffusion extracellular to periplasm | Putrescine [extracellular space] <-> Putrescine [periplasm] | several | - | - | -
PTRCabcpp: Putrescine-ABC transport, periplasmatic | ATP [cytosol] + Water [cytosol] + Putrescine [periplasm] -> ADP [cytosol] + proton [cytosol] + hydrogenphosphate [cytosol] + Putrescine [cytosol] | several | 3.6.3.31 | - | -
PYDAMtex: Pyridoxamine diffusion extracellular to periplasm | Pyridoxamine [extracellular space] <-> Pyridoxamine [periplasm] | several | - | - | -
PYDAMabcpp: Pyridoxamine transport via ECF transporter, periplasmatic | ATP [cytosol] + Water [cytosol] + Pyridoxamine [periplasm] -> ADP [cytosol] + proton [cytosol] + hydrogenphosphate [cytosol] + Pyridoxamine [cytosol] | several | - | - | -
PYDXNtex: Pyridoxine diffusion extracellular to periplasm | Pyridoxine [extracellular space] <-> Pyridoxine [periplasm] | several | - | - | -
PYDXNabcpp: Pyridoxine transport via ECF transporter, periplasmatic | ATP [cytosol] + Water [cytosol] + Pyridoxine [periplasm] -> ADP [cytosol] + proton [cytosol] + hydrogenphosphate [cytosol] + Pyridoxine [cytosol] | several | - | - | -
PYDXtex: Pyridoxal diffusion extracellular to periplasm | Pyridoxal [extracellular space] <-> Pyridoxal [periplasm] | several | - | - | -
PYDXabcpp: Pyridoxal transport via ECF transporter, periplasmatic | ATP [cytosol] + Water [cytosol] + Pyridoxal [periplasm] -> ADP [cytosol] + proton [cytosol] + hydrogenphosphate [cytosol] + Pyridoxal [cytosol] | several | - | - | -
PYRtex: pyruvate diffusion extracellular to periplasm | Pyruvate [extracellular space] <-> Pyruvate [periplasm] | several | - | - | -
RIBFLVtex: Riboflavin diffusion extracellular to periplasm | Riboflavin [extracellular space] <-> Riboflavin [periplasm] | several | - | - | -
RIBFLVt2rpp: riboflavin transport in via proton symport reversible, periplasmatic | proton [periplasm] + Riboflavin [periplasm] <-> proton [cytosol] + Riboflavin [cytosol] | several | - | - | -
RMNtex: L-Rhamnose diffusion extracellular to periplasm | L-Rhamnose [extracellular space] <-> L-Rhamnose [periplasm] | several | - | - | -
RMNt2pp: L-rhamnose transport via proton symport, periplasmatic | proton [periplasm] + L-Rhamnose [periplasm] <-> proton [cytosol] + L-Rhamnose [cytosol] | several | - | - | -
SER_Ltex: L-serine diffusion extracellular to periplasm | L-serine [extracellular space] <-> L-serine [periplasm] | several | - | - | -
SERt2rpp: L-serine reversible transport via proton symport, periplasmatic | proton [periplasm] + L-serine [periplasm] <-> proton [cytosol] + L-serine [cytosol] | several | - | - | -
SHEMEtex: Siroheme diffusion extracellular to periplasm | Siroheme [extracellular space] <-> Siroheme [periplasm] | several | - | - | -
SHEMEabcpp: Siroheme transport via ABC system, periplasmatic | ATP [cytosol] + Water [cytosol] + Siroheme [periplasm] -> ADP [cytosol] + proton [cytosol] + hydrogenphosphate [cytosol] + Siroheme [cytosol] | several | - | - | -
SO4tex: sulfate diffusion extracellular to periplasm | sulfate [extracellular space] <-> sulfate [periplasm] | several | - | - | -
SO4t2pp: sulfate transport in via proton symport, periplasmatic | proton [periplasm] + sulfate [periplasm] <-> proton [cytosol] + sulfate [cytosol] | several | - | - | -
SPMDtex: Spermidine diffusion extracellular to periplasm | Spermidine [extracellular space] <-> Spermidine [periplasm] | several | - | - | -
SPMDabcpp: spermidine transport via ABC system, periplasmatic | ATP [cytosol] + Water [cytosol] + Spermidine [periplasm] -> ADP [cytosol] + proton [cytosol] + hydrogenphosphate [cytosol] + Spermidine [cytosol] | several | 3.6.3.31 | - | -
SUCCtex: Succinate diffusion extracellular to periplasm | Succinate [extracellular space] <-> Succinate [periplasm] | several | - | - | -
SUCCt2rpp: succinate transport via proton symport, periplasmatic | proton [periplasm] + Succinate [periplasm] <-> proton [cytosol] + Succinate [cytosol] | several | - | - | -
THMtex: Thiamin diffusion extracellular to periplasm | Thiamin [extracellular space] <-> Thiamin [periplasm] | several | - | - | -
THMabcpp: thiamine transport via ABC system, periplasmatic | ATP [cytosol] + Water [cytosol] + Thiamin [periplasm] -> ADP [cytosol] + proton [cytosol] + hydrogenphosphate [cytosol] + Thiamin [cytosol] | several | - | - | -
THR_Ltex: L-threonine diffusion extracellular to periplasm | L-threonine [extracellular space] <-> L-threonine [periplasm] | several | - | - | -
THRt2rpp: L-threonine reversible transport via proton symport, periplasmatic | proton [periplasm] + L-threonine [periplasm] <-> proton [cytosol] + L-threonine [cytosol] | several | - | - | -
THYMDtex: Thymidine diffusion extracellular to periplasm | Thymidine [extracellular space] <-> Thymidine [periplasm] | several | - | - | -
THMDt2rpp: Thymidine Transport in via Proton Symport Reversible, periplasmatic | proton [periplasm] + Thymidine [periplasm] <-> proton [cytosol] + Thymidine [cytosol] | several | - | - | -
TRP_Ltex: L-tryptophan diffusion extracellular to periplasm | L-tryptophan [extracellular space] <-> L-tryptophan [periplasm] | several | - | - | -
TRPt2rpp: L-tryptophan reversible transport via proton symport, periplasmatic | proton [periplasm] + L-tryptophan [periplasm] <-> proton [cytosol] + L-tryptophan [cytosol] | several | - | - | -
TSULtex: thiosulfate(2-) diffusion extracellular to periplasm | thiosulfate(2-) [extracellular space] <-> thiosulfate(2-) [periplasm] | several | - | - | -
TSULabcpp: thiosulfate transport via ABC system, periplasmatic | ATP [cytosol] + Water [cytosol] + thiosulfate(2-) [periplasm] -> ADP [cytosol] + proton [cytosol] + hydrogenphosphate [cytosol] + thiosulfate(2-) [cytosol] | several | 3.6.3.25 | - | -
TTDCAtex: tetradecanoate (n-C14:0) diffusion extracellular to periplasm | tetradecanoate (n-C14:0) [extracellular space] <-> tetradecanoate (n-C14:0) [periplasm] | several | - | - | -
TTDCAt2pp: Tetradecanoate transport via proton symport, periplasmatic | proton [periplasm] + tetradecanoate (n-C14:0) [periplasm] -> proton [cytosol] + tetradecanoate (n-C14:0) [cytosol] | several | - | - | -
TYR_Ltex: L-tyrosine diffusion extracellular to periplasm | L-tyrosine [extracellular space] <-> L-tyrosine [periplasm] | several | - | - | -
TYRt2rpp: L-tyrosine reversible transport via proton symport, periplasmatic | proton [periplasm] + L-tyrosine [periplasm] <-> proton [cytosol] + L-tyrosine [cytosol] | several | - | - | -
URAtex: uracil diffusion extracellular to periplasm | uracil [extracellular space] <-> uracil [periplasm] | several | - | - | -
URAt2pp: uracil transport in via proton symport, periplasmatic | proton [periplasm] + uracil [periplasm] -> proton [cytosol] + uracil [cytosol] | several | - | - | -
URItex: Uridine diffusion extracellular to periplasm | Uridine [extracellular space] <-> Uridine [periplasm] | several | - | - | -
URIt2rpp: Uridine Transport in via Proton Symport Reversible, periplasmatic | proton [periplasm] + Uridine [periplasm] <-> proton [cytosol] + Uridine [cytosol] | several | - | - | -
VAL_Ltex: L-valine diffusion extracellular to periplasm | L-valine [extracellular space] <-> L-valine [periplasm] | several | - | - | -
VALt2rpp: L-valine reversible transport via proton symport, periplasmatic | proton [periplasm] + L-valine [periplasm] <-> proton [cytosol] + L-valine [cytosol] | several | - | - | -
XANtex: Xanthine diffusion extracellular to periplasm | Xanthine [extracellular space] <-> Xanthine [periplasm] | several | - | - | -
XANt2pp: xanthine transport in via proton symport, periplasmatic | proton [periplasm] + Xanthine [periplasm] -> proton [cytosol] + Xanthine [cytosol] | several | - | - | -
XYL_Dtex: aldehydo-D-xylose diffusion extracellular to periplasm | aldehydo-D-xylose [extracellular space] <-> aldehydo-D-xylose [periplasm] | several | - | - | -
XYLtpp: D-Xylose Reversible Transport, periplasmatic | aldehydo-D-xylose [periplasm] <-> aldehydo-D-xylose [cytosol] | several | - | - | -
r0871pp: Diffusion, periplasmatic | Pyridoxal 5-phosphate [periplasm] <-> Pyridoxal 5-phosphate [cytosol] | several | - | - | -